filtered-Reactions.tbl (DriesClose/Validation-PaRMMoSaHN): ethanolamine utilization
Organism: an organism or community that the file does not name
19 reactions and 8 genes.

1. acetyl-CoA:phosphate acetyltransferase (rxn00173_c0), EC 2.3.1.8
   Phosphate + Acetyl-CoA ⇌ CoA + Acetylphosphate  (cytosol)
   Genes: MAHDIM_09350
   KEGG R00230; MetaNetX MNXR103319

2. ATP:acetate phosphotransferase (rxn00225_c0), EC 2.7.2.1
   ATP + Acetate ⇌ ADP + Acetylphosphate  (cytosol)
   Genes: MAHDIM_11590 or MAHDIM_11595
   KEGG R00315; MetaNetX MNXR95269

3. Ethanol:NAD+ oxidoreductase (rxn00543_c0), EC 1.1.1.1
   NAD + Ethanol ⇌ H+ + NADH + Acetaldehyde  (cytosol)
   Genes: MAHDIM_12250
   KEGG R00754; MetaNetX MNXR95725

4. Glycerol:NAD+ oxidoreductase (rxn00763_c0), EC 1.1.1.1
   NAD + Glycerol ⇌ H+ + NADH + D-Glyceraldehyde  (cytosol)
   Genes: MAHDIM_01965 or MAHDIM_02315 or MAHDIM_07010 or MAHDIM_10890 or MAHDIM_12250
   KEGG R01036; MetaNetX MNXR95709

5. Retinol:NAD+ oxidoreductase (rxn01530_c0), EC 1.1.1.1
   NAD + Retinol ⇌ H+ + NADH + Retinal  (cytosol)
   Genes: MAHDIM_12250
   KEGG R02124; MetaNetX MNXR103439

6. Propane-1,3-diol:NAD+ 1-oxidoreductase (rxn01710_c0), EC 1.1.1.1
   H+ + NADH + Propanal ⇌ NAD + Optal  (cytosol)
   Genes: MAHDIM_12250
   KEGG R02377; MetaNetX MNXR95727

7. Phenylethylalcohol:NAD+ oxidoreductase (rxn01902_c0), EC 1.1.1.1
   NAD + 2-phenylethanol ⇌ H+ + NADH + alpha-Tolualdehyde  (cytosol)
   Genes: MAHDIM_12250
   KEGG R02611; MetaNetX MNXR95722

8. 4-Hydroxyphenylethanol:NAD+ oxidoreductase (rxn02996_c0), EC 1.1.1.1
   NAD + Tyrosol ⇌ H+ + NADH + 4-Hydroxyphenylacetaldehyde  (cytosol)
   Genes: MAHDIM_12250
   KEGG R04304; MetaNetX MNXR108795

9. rxn03282 (rxn03282_c0), EC 1.1.1.1
   NAD + 5beta-Cholestane-3alpha,7alpha,26-triol ⇌ H+ + NADH + 3alpha,7alpha-Dihydroxy-5beta-cholestan-26-al  (cytosol)
   Genes: MAHDIM_12250
   KEGG R04805; MetaNetX MNXR109129

10. 3,4-Dihydroxyphenylethyleneglycol:NAD+ oxidoreductase (rxn03333_c0), EC 1.1.1.1
   NAD + 3,4-Dihydroxyphenylethyleneglycol ⇌ H+ + NADH + 3,4-Dihydroxymandelaldehyde  (cytosol)
   Genes: MAHDIM_12250
   KEGG R04880; MetaNetX MNXR94833

11. 3-Methylbutanol:NAD(P) oxidoreductase (rxn03955_c0), EC 1.1.1.1
   NAD + Isoamyl alcohol ⇌ H+ + NADH + 3-Methylbutanal  (cytosol)
   Genes: MAHDIM_12250
   MetaNetX MNXR95720

12. 1-hydroxymethylnaphthalene:NAD+ oxidoreductase (rxn04726_c0), EC 1.1.1.1
   NAD + 1-Naphthalenemethanol ⇌ H+ + NADH + 1-Naphthaldehyde  (cytosol)
   Genes: MAHDIM_12250
   KEGG R06917; MetaNetX MNXR110642

13. (2-naphthyl)methanol:NAD+ oxidoreductase (rxn04736_c0), EC 1.1.1.1
   NAD + (2-Naphthyl)methanol ⇌ H+ + NADH + 2-Naphthaldehyde  (cytosol)
   Genes: MAHDIM_12250
   KEGG R06927; MetaNetX MNXR110652

14. Trichloroethanol:NAD+ oxidoreductase (rxn04908_c0), EC 1.1.1.1
   H+ + NADH + Chloral hydrate → H2O + NAD + Trichloroethanol  (cytosol)
   Genes: MAHDIM_12250
   KEGG R07105; MetaNetX MNXR110813

15. alcophosphamide:NAD+ oxidoreductase (rxn11809_c0), EC 1.1.1.1
   H+ + NADH + Aldophosphamide ⇌ NAD + Alcophosphamide  (cytosol)
   Genes: MAHDIM_12250
   KEGG R08281; MetaNetX MNXR111836

16. 2-phenyl-1,3-propanediol monocarbamate:NAD+ oxidoreductase (rxn11834_c0), EC 1.1.1.1
   NAD + 2-Phenyl-1,3-propanediol monocarbamate ⇌ H+ + NADH + 3-Carbamoyl-2-phenylpropionaldehyde  (cytosol)
   Genes: MAHDIM_12250
   KEGG R08306; MetaNetX MNXR111858

17. 4-hydroxy-5-phenyltetrahydro-1,3-oxazin-2-one:NAD+ oxidoreductase (rxn11838_c0), EC 1.1.1.1
   NAD + 4-Hydroxy-5-phenyltetrahydro-1,3-oxazin-2-one ⇌ H+ + NADH + 5-Phenyl-1,3-oxazinane-2,4-dione  (cytosol)
   Genes: MAHDIM_12250
   KEGG R08310; MetaNetX MNXR111862

18. trans-3-Chloro-2-propene-1-ol:NAD+ oxidoreductase (rxn14054_c0), EC 1.1.1.1
   NAD + trans-3-Chloro-2-propene-1-ol ⇌ H+ + NADH + 3-Chloroallyl aldehyde  (cytosol)
   Genes: MAHDIM_12250
   KEGG R05233; MetaNetX MNXR109409

19. cis-3-Chloro-2-propene-1-ol:NAD+ oxidoreductase (rxn14089_c0), EC 1.1.1.1
   NAD + cis-3-Chloro-2-propene-1-ol ⇌ H+ + NADH + cis-3-Chloroallyl aldehyde  (cytosol)
   Genes: MAHDIM_12250
   KEGG R05234; MetaNetX MNXR109410

Genes: MAHDIM_09350, MAHDIM_11590, MAHDIM_11595, MAHDIM_12250, MAHDIM_01965, MAHDIM_02315, MAHDIM_07010, MAHDIM_10890